Organism: Saccharomyces cerevisiae
Category: Metabolite Pathway / Metabolic

Description
The biosynthesis of cardiolipin (CL) begins in the endoplasmic reticulum. Glycerone phosphate interacts with an NADPH resulting in the release of NADP and glycerol 3-phosphate. Glycerol 3-phosphate reacts with glycerol-3-phosphate O-acyltransferase resulting in the release of 1-acyl-sn-glycerol 3-phosphate (lysophosphatidic acid or LysoPA). The resulting compound reacts with an acyl-CoA via lysophosphatidate acyltransferase, resulting in the release of a phosphatidic acid (PA or 1,2-diacyl-sn-glycerol 3-phosphate). Phosphatidic acid is transported to the mitochondrial outer membrane. Once in, it gets transported into the mitochondrial inner membrane. The phosphatidic acid reacts with cytidine triphosphate through a phosphatidate cytidyltransferase resulting in the release of a CDP-diacylglycerol (CDP-DG). The resulting compound reacts with a glycerol 3-phosphate through a CDP-diacylglycerol-glycerol-3-phosphate 3-phosphatidyltransferase resulting in the release of cytidine monophosphate and phosphatidylglycerophosphate (PGP). PGP reacts with phosphatidylglycerophosphatase GEP4 resulting in the release of phosphatidylglycerol (PG). PG reacts with a CDP-DG through a cardiolipin synthase resulting in the release of CL and cytidine monophosphate. Cardiolipin remodelling begins with the removal of an acyl chain to form 1-monolysocardiolipin (1-MLCL) via the lipase Cld1p. This is followed by the enzyme Taz1p transferring an acyl chain from a phospholipid (e.g. phosphatidylcholine) to reform cardiolipin.

Proteins
Glycerol-3-phosphate O-acyltransferase 2 (GPT2, P36148); Glycerol-3-phosphate O-acyltransferase 1 (SCT1, P32784); acyl-CoA:lyso-phospholipid acyltransferase (ALE1, Q08548); Probable 1-acyl-sn-glycerol-3-phosphate acyltransferase (SLC1, P33333); Lipase 4 (TGL4, P36165); Lysophosphatidic acid:oleoyl-CoA acyltransferase 1 (LOA1, Q06508); Lipase 5 (TGL5, Q12043); CDP-diacylglycerol--glycerol-3-phosphate 3-phosphatidyltransferase (PGS1, P25578); Phosphatidate cytidylyltransferase, mitochondrial (TAM41, P53230); Phosphatidylglycerophosphatase GEP4, mitochondrial (GEP4, P38812); Protein UPS1, mitochondrial (UPS1, Q05776); Mitochondrial distribution and morphology protein 34 (MDM34, P53083); Phosphatidate cytidylyltransferase (CDS1, P38221); Mitochondrial distribution and morphology protein 35 (MDM35, O60200); Maintenance of mitochondrial morphology protein 1 (MMM1, P41800); Mitochondrial distribution and morphology protein 10 (MDM10, P18409); Mitochondrial distribution and morphology protein 12 (MDM12, Q92328); Cardiolipin synthase (CMP-forming) (CRD1, Q07560); lipase Cldp1 (CENPK1137D_3078, N1P9W4); transacylase Taz1p (CENPK1137D_1833, N1NWI7)

Metabolites
(2E)-Hexadecenoyl-CoA; 1-MLCL(0:0/15:0/15:1(9Z)/16:0); 1-palmitoylglycerol 3-phosphate; 2-MLCL(15:0/15:1(9Z)/16:0/0:0); CDP-DG(15:0/15:1(9Z)); CDP-DG(16:0/16:1(9Z)); CL(15:0/15:1(9Z)/16:0/16:1(9Z)); Coenzyme A; Cytidine monophosphate; Cytidine triphosphate; Glycerol 3-phosphate; Glycerone phosphate; Hydrogen Ion; NADP; NADPH; PA(15:0/15:1(9Z)); PG(15:0/15:1(9Z)); PGP(15:0/15:1(9Z)); Palmityl-CoA; Phosphate; Pyrophosphate; Water

Reactions
1. Hydrogen Ion + Glycerone phosphate + NADPH => NADP + Glycerol 3-phosphate
2. (2E)-Hexadecenoyl-CoA + Glycerol 3-phosphate => Coenzyme A + 1-palmitoylglycerol 3-phosphate; enzyme: Glycerol-3-phosphate O-acyltransferase (GPT2, SCT1)
3. Palmityl-CoA + 1-palmitoylglycerol 3-phosphate => Coenzyme A + PA(15:0/15:1(9Z)); enzyme: oleoyl-CoA: lysophosphatidate acyltransferase (LOA1, ALE1, TGL4, SLC1, TGL5)
4. Transport: PA(15:0/15:1(9Z)) [Mitochondrial Outer Membrane] => PA(15:0/15:1(9Z)) [Inner Membrane]; transporter: Ups1/Mdm35p heterodimer (UPS1, MDM35)
5. Transport: PA(15:0/15:1(9Z)) [Endoplasmic Reticulum] => PA(15:0/15:1(9Z)) [Mitochondrial Outer Membrane]; transporter: ERMES COMPLEX (MMM1, MDM12, MDM10, MDM34)
6. PA(15:0/15:1(9Z)) + Cytidine triphosphate + Hydrogen Ion => CDP-DG(15:0/15:1(9Z)) + Pyrophosphate; enzyme: Phosphatidate cytidylyltransferase (CDS1, TAM41); EC 2.7.7.41
7. CDP-DG(15:0/15:1(9Z)) + Glycerol 3-phosphate => PGP(15:0/15:1(9Z)) + Cytidine monophosphate + Hydrogen Ion; enzyme: CDP-diacylglycerol--glycerol-3-phosphate 3-phosphatidyltransferase (PGS1); EC 2.7.8.5
8. PGP(15:0/15:1(9Z)) + Water => PG(15:0/15:1(9Z)) + Phosphate; enzyme: Phosphatidylglycerophosphatase GEP4, mitochondrial (GEP4); EC 3.1.3.27
9. PG(15:0/15:1(9Z)) + CDP-DG(16:0/16:1(9Z)) => Cytidine monophosphate + Hydrogen Ion + CL(15:0/15:1(9Z)/16:0/16:1(9Z)); enzyme: Cardiolipin synthase (CMP-forming) (CRD1); EC 2.7.8.41
10. CL(15:0/15:1(9Z)/16:0/16:1(9Z)) => CL(15:0/15:1(9Z)/16:0/16:1(9Z)) (the change is not specified)
11. CL(15:0/15:1(9Z)/16:0/16:1(9Z)) => 1-MLCL(0:0/15:0/15:1(9Z)/16:0); enzyme: lipase Cldp1 (CENPK1137D_3078)
12. 1-MLCL(0:0/15:0/15:1(9Z)/16:0) => 2-MLCL(15:0/15:1(9Z)/16:0/0:0)
13. 2-MLCL(15:0/15:1(9Z)/16:0/0:0) => 2-MLCL(15:0/15:1(9Z)/16:0/0:0) (the change is not specified)
14. 2-MLCL(15:0/15:1(9Z)/16:0/0:0) => CL(15:0/15:1(9Z)/16:0/16:1(9Z)); enzyme: transacylase Taz1p (CENPK1137D_1833)

References
PMID 8196651, PMID 7961476, PMID 15210723, PMID 7476212, PMID 8789261, PMID 9169874, PMID 11544256, PMID 8196765, PMID 24374639, PMID 7608137, PMID 1332308, PMID 8972579, PMID 8203164

Pathway: Cardiolipin Biosynthesis CL(15:0/15:1(9Z)/16:0/16:1(9Z)) (SMP0010779, PW011637)